One subsystem of 435590.9.PATRIC.KEGGprot.bhi (csbl/cdifficile_diet_interactions), a genome-scale metabolic model of an organism or community that the file does not name: 11 reactions and 14 genes.
The model file names no subsystems; reactions are grouped by the subsystem or pathway that their identifiers have in BiGG, VMH, KEGG or MetaCyc, so a group may be only a fragment of its pathway.
Gene identifiers with a prefix, such as bvu:BVU_3160, appear to be sequence matches in KEGG and can belong to other species.

- 5-Amino-6--5-phosphoribitylaminouracil + H2O → 4--1-D-Ribitylamino-5-aminouracil + Phosphate in the cytosol. 5-amino-6-(5-phosphoribitylamino)uracil phosphatase (EC 3.1.3.-, 3.1.3.104), encoded by bvu:BVU_3160 or erm:EYR00_04730 or plv:ERIC2_c29870 or bco:Bcell_4192.
- 4--1-D-Ribitylamino-5-aminouracil + 3-4-dihydroxy-2-butanone4-phosphate → 2 H2O + Phosphate + H+ + 6-7-Dimethyl-8--1-D-ribityllumazine in the cytosol. 5-amino-6-(D-ribitylamino)uracil butanedionetransferase (EC 2.5.1.78), encoded by bvu:BVU_2618.
- 2 6-7-Dimethyl-8--1-D-ribityllumazine + H+ → Riboflavin + 4--1-D-Ribitylamino-5-aminouracil in the cytosol. 6,7-Dimethyl-8-(1-D-ribityl)lumazine:6,7-dimethyl-8-(1-D-ribityl) (EC 2.5.1.9), encoded by bvu:BVU_2721.
- CTP + Riboflavin ⇌ FMN + CDP in the cytosol. CTP:riboflavin 5'-phosphotransferase (EC 2.7.1.161), encoded by mhaz:BHR79_03515.
- H2O + FMN → Riboflavin + Phosphate + H+ in the cytosol. Fmn Hydrolase (EC 3.1.3.-, 3.1.3.102, 3.1.3.2), encoded by erm:EYR00_04730 or bvu:BVU_0533 or gps:C427_4072.
- ATP + Riboflavin ⇌ ADP + FMN in the cytosol. ATP:riboflavin 5'-phosphotransferase (EC 2.7.1.26), encoded by bvu:BVU_1300 or sbr:SY1_23010.
- ATP + FMN → PPi + FAD in the cytosol. ATP:FMN adenylyltransferase (EC 2.7.7.2), encoded by bvu:BVU_1300 or sbr:SY1_23010.
- D-Ribulose5-phosphate → 3-4-dihydroxy-2-butanone4-phosphate + Formate + H+ in the cytosol. 3,4-Dihydroxy-2-butanone 4-phosphate synthase (EC 4.1.99.12), encoded by bvu:BVU_0143 or bvu:BVU_0361.
- 3 H2O + GTP → 2,5-Diamino-6-(5'-phosphoribosylamino)-4-pyrimidineone + PPi + Formate + 3 H+ in the cytosol. GTP 7,8-8,9-dihydrolase (diphosphate-forming) (EC 3.5.4.25), encoded by bvu:BVU_0143.
- H2O + H+ + 2,5-Diamino-6-(5'-phosphoribosylamino)-4-pyrimidineone → 5-Amino-6--5-phosphoribosylaminouracil + NH3 in the cytosol. 2,5-Diamino-6-hydroxy-4-(5-phosphoribosylamino)-pyrimidine 2-aminohydrolase (EC 3.5.4.26), encoded by bvu:BVU_0864.
- NADP + 5-Amino-6--5-phosphoribitylaminouracil ⇌ NADPH + H+ + 5-Amino-6--5-phosphoribosylaminouracil in the cytosol. 5-Amino-6-(5-Phosphoribitylamino)Uracil:Nadp+ 1'-Oxidoreductase (EC 1.1.1.193), encoded by bvu:BVU_0864.

Subsystem: Riboflavin metabolism